Alanine and Aspartate Metabolism in an organism or community that the file does not name
Subsystem of iETEC_1333 (pascalaldo/bigg_models_data), a genome-scale metabolic model of an organism or community that the file does not name. It holds 10 reactions and 13 genes.

reaction | equation | compartment | EC | gene rule | PMID
ALAR: alanine racemase | L-Alanine <-> D-Alanine | cytosol | 5.1.1.1 | ETEC_1294 or ETEC_4363 | -
DAAD: D-Amino acid dehydrogenase | D-Alanine + FAD + H2O -> FADH2 + Pyruvate + Ammonium | cytosol | 1.4.99.1 | ETEC_1293 | -
ALATA_L: L-alanine transaminase | L-Alanine + 2-Oxoglutarate <-> Pyruvate + L-Glutamate | cytosol | 2.6.1.2 | ETEC_2425 or ETEC_2498 | -
ASPTA: aspartate transaminase | L-Aspartate + 2-Oxoglutarate <-> Oxaloacetate + L-Glutamate | cytosol | 2.6.1.1 | ETEC_0996 | -
ASNNpp: L-asparaginase | L-Asparagine + H2O -> L-Aspartate + Ammonium | periplasm | 3.5.1.1, 3.5.1.38, 3.5.5.4 | ETEC_3147 | -
VPAMT: Valine pyruvate aminotransferase | L-Alanine + 3-Methyl-2-oxobutanoate -> Pyruvate + L-Valine | cytosol | - | ETEC_3815 | -
ASNN: L-asparaginase | L-Asparagine + H2O -> Ammonium + L-Aspartate | cytosol | 3.5.1.1, 3.5.1.38, 3.5.5.4 | ETEC_1799 or ETEC_0895 | -
ASNS1: asparagine synthase (glutamine-hydrolysing) | L-Glutamine + ATP + L-Aspartate + H2O -> L-Asparagine + AMP + L-Glutamate + Diphosphate + H+ | cytosol | 6.3.5.4 | ETEC_0691 | -
ASNS2: asparagine synthetase | Ammonium + ATP + L-Aspartate -> AMP + L-Asparagine + Diphosphate + H+ | cytosol | 6.3.1.1, 6.3.5.4 | ETEC_4035 | -
ASPT: L-aspartase | L-Aspartate -> Ammonium + Fumarate | cytosol | 4.3.1.1 | ETEC_4486 | -

Genes: ETEC_1294, ETEC_4363, ETEC_2425, ETEC_2498, ETEC_1799, ETEC_0895, ETEC_3147, ETEC_0691, ETEC_4035, ETEC_4486, ETEC_0996, ETEC_1293, ETEC_3815